Cardiolipin Biosynthesis CL(15:0/a-15:0/a-17:0/i-22:0) (SMP0300510)

Organism: Mus musculus
Category: Metabolite Pathway / Metabolic

Summary:
Cardiolipin (CL) is an important component of the inner mitochondrial membrane where it constitutes about 20% of the total lipid composition. It is essential for the optimal function of numerous enzymes that are involved in mitochondrial energy metabolism (Wikipedia). Cardiolipin biosynthesis occurs mainly in the mitochondria, but there also exists an alternative synthesis route for CDP-diacylglycerol that takes place in the endoplasmic reticulum. This second route may supplement this pathway. All membrane-localized enzymes are coloured dark green in the image. First, dihydroxyacetone phosphate (or glycerone phosphate) from glycolysis is used by the cytosolic enzyme glycerol-3-phosphate dehydrogenase [NAD(+)] to synthesize sn-glycerol 3-phosphate. Second, the mitochondrial outer membrane enzyme glycerol-3-phosphate acyltransferase esterifies an acyl-group to the sn-1 position of sn-glycerol 3-phosphate to form 1-acyl-sn-glycerol 3-phosphate (lysophosphatidic acid or LPA). Third, the enzyme 1-acyl-sn-glycerol-3-phosphate acyltransferase converts LPA into phosphatidic acid (PA or 1,2-diacyl-sn-glycerol 3-phosphate) by esterifying an acyl-group to the sn-2 position of the glycerol backbone. PA is then transferred to the inner mitochondrial membrane to continue cardiolipin synthesis. Fourth, magnesium-dependent phosphatidate cytidylyltransferase catalyzes the conversion of PA into CDP-diacylglycerol. Fifth, CDP-diacylglycerol--glycerol-3-phosphate 3-phosphatidyltransferase synthesizes phosphatidylglycerophosphate (PGP). Sixth, phosphatidylglycerophosphatase and protein-tyrosine phosphatase dephosphorylates PGP to form phosphatidylglycerol (PG). Last, cardiolipin synthase catalyzes the synthesis of cardiolipin by transferring a phosphatidyl group from a second CDP-diacylglycerol to PG. It requires a divalent metal cation cofactor.

Reactions among these elements:
1. Dihydroxyacetone phosphate + NADH => Glycerol 3-phosphate + NAD; catalysed by Glycerol-3-phosphate dehydrogenase [NAD(+)], cytoplasmic (Gpd1)
2. CDP-DG(15:0/15:0) + Glycerol 3-phosphate => PGP(15:0/15:0) + Cytidine monophosphate; catalysed by CDP-diacylglycerol--glycerol-3-phosphate 3-phosphatidyltransferase, mitochondrial

Proteins:
Glycerol-3-phosphate dehydrogenase [NAD(+)], cytoplasmic (Gpd1, P13707); Glycerol-3-phosphate dehydrogenase [NAD(+)], cytoplasmic (Gpd1, Q5DTS5); 1-Acyl-sn-glycerol-3-phosphate acyltransferase epsilon (Agpat5, Q9D1E8); 1-acyl-sn-glycerol-3-phosphate acyltransferase epsilon (Agpat5, Q8CGN6); Phosphatidate cytidylyltransferase 2 (Cds2, Q99L43); Phosphatidate cytidylyltransferase 2 (Cds2, Q6NSU1); CDP-diacylglycerol--glycerol-3-phosphate 3-phosphatidyltransferase, mitochondrial (Pgs1, Q8BHF7); CDP-diacylglycerol--glycerol-3-phosphate 3-phosphatidyltransferase, mitochondrial (Pgs1, Q8R4R7); Phosphatidylglycerophosphatase and protein-tyrosine phosphatase 1 (Ptpmt1, Q66GT5); Phosphatidylglycerophosphatase and protein-tyrosine phosphatase 1 (Ptpmt1, Q9D622); Glycerol-3-phosphate acyltransferase; Cardiolipin synthase

Genes in the diagram:
Gpam, Crls1

Metabolites:
CDP-DG(15:0/15:0); Coenzyme A; Cytidine monophosphate; Cytidine triphosphate; Dihydroxyacetone phosphate; Glycerol 3-phosphate; Hydrogen Ion; LysoPA(15:0/0:0); NAD; NADH; Oleoyl-CoA; PA(15:0/15:0); PG(16:0/16:0); PGP(15:0/15:0); Phosphate; Pyrophosphate; Tetradecanoyl-CoA ; Water

References:
PMID 3027100, PMID 3755721, PMID 3015943, PMID 1721057, PMID 16682971, PMID 16141072